One subsystem of SRR9205720.asm1 (Gibbons-Lab/2021_microbiome_course_data), a genome-scale metabolic model of an organism or community that the file does not name: 5 reactions and 1 gene.
The model file names no subsystems; reactions are grouped by the subsystem or pathway that their identifiers have in BiGG, VMH, KEGG or MetaCyc, so a group may be only a fragment of its pathway.

1. 4 hydroxyphenylacetate 3 monooxygenase nadh, EC 1.14.14.9
   4-Hydroxyphenylacetate + H+ + NADH + O2 => 3-4-Dihydroxyphenylacetate + H2O + NAD+  (cytosol)

2. 3 4 dihydroxyphenylacetate 2 3 dioxygenase, EC 1.13.11.15
   3-4-Dihydroxyphenylacetate + O2 => 2-Hydroxy-5-carboxymethylmuconate-Semialdehyde + H+  (cytosol)

3. 4 carboxy 2 hydroxymuconate 6 semialdehyde dehydrogenase, EC 1.1.1.312, 1.2.1.60
   2-Hydroxy-5-carboxymethylmuconate-Semialdehyde + H2O + NAD+ => 5-Carboxymethyl-2-hydroxymuconate + 2 H+ + NADH  (cytosol)

4. 5 carboxymethyl 2 hydroxymuconate delta isomerase, EC 5.3.3.10
   5-Carboxymethyl-2-hydroxymuconate => 5-Carboxy-2-oxohept-3-enedioate  (cytosol)

5. 5 carboxy 2 oxohept 3 enedioate decarboxylation
   5-Carboxy-2-oxohept-3-enedioate + H+ => 2-Hydroxyhepta-2-4-dienedioate + CO2  (cytosol)
   Genes: k141_28_261

Subsystem: 4 hydroxyphenylacetate catabolism